One subsystem of AGORA2 Enterococcus faecalis FA2 2, a genome-scale metabolic model of Enterococcus faecalis FA2 2, version 2.01: 30 reactions and 38 genes.

1. 6-phospho-beta-glucosidase, EC 3.2.1.86
   H2O + Salicin 6-phosphate => 2-(Hydroxymethyl)phenol + D-Glucose 6-phosphate  (cytosol)
   Genes: UCI_RS10845 or UCI_RS04900 or UCI_RS18135 or UCI_RS16420 or UCI_RS12650 or UCI_RS11675 or UCI_RS04895 or UCI_RS04995
   MetaNetX MNXR68225

2. alpha-D-Glucose 6-phosphate ketol-isomerase, EC 5.3.1.9
   D-Glucose 6-phosphate <=> beta-D-glucose 6-phosphate  (cytosol)
   Genes: UCI_RS11700
   MetaNetX MNXR69084

3. beta-D-Glucose 6-phosphate ketol-isomerase, EC 5.3.1.9
   beta-D-glucose 6-phosphate <=> D-Fructose 6-phosphate  (cytosol)
   Genes: UCI_RS11700
   MetaNetX MNXR82946

4. Phosphofructokinase, EC 2.7.1.11
   ATP + D-Fructose 6-phosphate => ADP + D-Fructose 1,6-bisphosphate + H+  (cytosol)
   Genes: 1158622.3.1280_22.peg
   MetaNetX MNXR102507

5. Fructose-Bisphosphate Aldolase, EC 4.1.2.13
   D-Fructose 1,6-bisphosphate <=> Dihydroxyacetone phosphate + Glyceraldehyde 3-phosphate  (cytosol)
   Genes: 1158622.3.1396_5.peg
   Rhea 14732; KEGG R01068; MetaNetX MNXR99459

6. Triose-Phosphate Isomerase, EC 5.3.1.1
   Dihydroxyacetone phosphate <=> Glyceraldehyde 3-phosphate  (cytosol)
   Genes: 1158622.3.2139_45.peg or 1158622.3.2385_45.peg
   KEGG R01015; MetaNetX MNXR104918

7. Glyceraldehyde-3-Phosphate Dehydrogenase, EC 1.2.1.12, 1.2.1.59
   Glyceraldehyde 3-phosphate + NAD+ + phosphate <=> 3-Phospho-D-glyceroyl phosphate + H+ + NADH  (cytosol)
   Rhea 10303; KEGG R01061; MetaNetX MNXR100040

8. Phosphoglycerate Kinase, EC 2.7.2.3
   3-Phospho-D-glycerate + ATP <=> 3-Phospho-D-glyceroyl phosphate + ADP  (cytosol)
   Genes: 1158622.3.2140_30.peg
   Rhea 14804; KEGG R01512; MetaNetX MNXR102538

9. Fructose-Bisphosphatase, EC 3.1.3.11
   D-Fructose 1,6-bisphosphate + H2O => D-Fructose 6-phosphate + phosphate  (cytosol)
   Genes: 1158622.3.1726_9.peg
   MetaNetX MNXR99465

10. Glucose-6-Phosphate Isomerase, EC 5.3.1.9
   D-Glucose 6-phosphate <=> D-Fructose 6-phosphate  (cytosol)
   Genes: 1158622.3.1639_27.peg
   MetaNetX MNXR102535

11. phosphoglucomutase, EC 5.4.2.2
   beta D-Glucose 1-phosphate <=> beta-D-glucose 6-phosphate  (cytosol)
   Genes: UCI_RS06575 or UCI_RS09385
   MetaNetX MNXR6562

12. Phosphoglucomutase, EC 5.4.2.2, 5.4.2.5, 5.4.2.8
   D-Glucose 1-phosphate <=> D-Glucose 6-phosphate  (cytosol)
   KEGG R08639; MetaNetX MNXR102548

13. Salicin 6 phosphate glucohydrolase, EC 3.2.1.86
   H2O + Salicin 6-phosphate => 2-(Hydroxymethyl)phenol + beta-D-glucose 6-phosphate  (cytosol)
   Genes: UCI_RS10845 or UCI_RS18135 or UCI_RS04900 or UCI_RS11675 or UCI_RS12650 or UCI_RS16420 or UCI_RS04995 or UCI_RS04895
   MetaNetX MNXR54928

14. Arbutin 6-phosphate glucohydrolase, EC 3.2.1.86
   Arbutin 6-phosphate + H2O => D-Glucose 6-phosphate + Hydroquinone  (cytosol)
   Genes: UCI_RS04895 or UCI_RS04995 or UCI_RS16420 or UCI_RS12650 or UCI_RS11675 or UCI_RS04900 or UCI_RS18135 or UCI_RS10845
   MetaNetX MNXR80352

15. Arbutin 6-phosphate glucohydrolase, EC 3.2.1.86
   Arbutin 6-phosphate + H2O => beta-D-glucose 6-phosphate + Hydroquinone  (cytosol)
   Genes: UCI_RS11675 or UCI_RS12650 or UCI_RS16420 or UCI_RS04995 or UCI_RS04895 or UCI_RS10845 or UCI_RS18135 or UCI_RS04900
   MetaNetX MNXR79708

16. Acetyl Coenzyme A Synthetase, EC 6.2.1.1
   Acetate + ATP + CoA => Acetyl-CoA + AMP + Diphosphate  (cytosol)
   Rhea 23179; KEGG R00235; MetaNetX MNXR95413

17. pyruvate dehydrogenase (dihydrolipoamide) reversible, EC 2.3.1.12
   S-Acetyldihydrolipoamide + CoA <=> Acetyl-CoA + dihydrolipoamide  (cytosol)
   Genes: UCI_RS11400
   MetaNetX MNXR55828

18. pyruvate dehydrogenase (dihydrolipoamide dehydrogenase), EC 1.8.1.4
   dihydrolipoamide + NAD+ => H+ + lipoamide + NADH  (cytosol)
   Genes: UCI_RS12905 or UCI_RS11405 or UCI_RS07530
   MetaNetX MNXR55548

19. alcohol dehydrogenase (ethanol), EC 1.1.1.1, 1.1.1.71
   Ethanol + NAD+ <=> Acetaldehyde + H+ + NADH  (cytosol)
   Genes: UCI_RS09110 or UCI_RS12785
   Rhea 25293; KEGG R00754; MetaNetX MNXR95725

20. 6-phospho-beta-glucosidase, EC 3.2.1.86
   6-Phospho-beta-D-glucosyl-(1,4)-D-glucose + H2O => D-Glucose 6-phosphate + D-glucose  (cytosol)
   Genes: UCI_RS11675 or UCI_RS12650 or UCI_RS16420 or UCI_RS04995 or UCI_RS04895 or UCI_RS10845 or UCI_RS18135 or UCI_RS04900
   MetaNetX MNXR93692

21. aldose 1-epimerase (glucose), reversible, EC 5.1.3.3
   beta D-glucose <=> D-glucose  (cytosol)
   Genes: UCI_RS09380 or UCI_RS10000
   MetaNetX MNXR93728

22. Hexokinase (D-Glucose:ATP), EC 2.7.1.1, 2.7.1.2
   ATP + D-glucose => ADP + D-Glucose 6-phosphate + H+  (cytosol)
   Genes: UCI_RS17300
   Rhea 17828; KEGG R00299; MetaNetX MNXR100612

23. Enolase, EC 4.2.1.11
   D-Glycerate 2-phosphate <=> H2O + Phosphoenolpyruvate  (cytosol)
   Genes: 1158622.3.2138_3.peg
   Rhea 10167; KEGG R00658; MetaNetX MNXR97932

24. Pyruvate Kinase, EC 2.7.1.40
   ADP + H+ + Phosphoenolpyruvate => ATP + Pyruvate  (cytosol)
   Genes: 1158622.3.1281_36.peg
   Rhea 18160; KEGG R00200; MetaNetX MNXR103371

25. L-Lactate Dehydrogenase, EC 1.1.1.27
   L-lactate + NAD+ <=> H+ + NADH + Pyruvate  (cytosol)
   Genes: UCI_RS04735 or UCI_RS07880
   Rhea 23447; KEGG R00703; MetaNetX MNXR101040

26. Pyruvate,phosphate dikinase., EC 2.7.9.1
   ATP + phosphate + Pyruvate => AMP + H+ + Phosphoenolpyruvate + Diphosphate  (cytosol)
   Genes: UCI_RS09715
   MetaNetX MNXR4389

27. fructose-1-phosphate kinase, EC 2.7.1.56
   ATP + D-Fructose 1-phosphate => ADP + D-Fructose 1,6-bisphosphate + H+  (cytosol)
   Genes: (UCI_RS07635 or UCI_RS08150 or UCI_RS13600) and (UCI_RS08305 or UCI_RS08150)
   MetaNetX MNXR2301

28. ATPD-glucose 6-phosphotransferase, EC 2.7.1.1
   ATP + beta D-glucose => ADP + beta-D-glucose 6-phosphate + H+  (cytosol)
   Genes: UCI_RS17300
   MetaNetX MNXR5673

29. Phosphofructokinase, EC 2.7.1.11
   ATP + D-Tagatose 6-phosphate => ADP + H+ + D-Tagatose 1,6-biphosphate  (cytosol)
   Genes: ((UCI_RS08150 or UCI_RS08305) and (UCI_RS08150 or UCI_RS07635 or UCI_RS13600)) or UCI_RS09820
   MetaNetX MNXR4173

30. Phosphoglycerate Mutase, EC 5.4.2.1, 5.4.2.11, 5.4.2.12
   D-Glycerate 2-phosphate <=> 3-Phospho-D-glycerate  (cytosol)
   Genes: 1158622.3.205_33.peg
   Rhea 15904; KEGG R01518; MetaNetX MNXR102547

Genes: UCI_RS10845, UCI_RS04900, UCI_RS18135, UCI_RS16420, UCI_RS12650, UCI_RS11675, UCI_RS04895, UCI_RS04995, UCI_RS09110, UCI_RS12785, 1158622.3.2138_3.peg, 1158622.3.1396_5.peg, 1158622.3.1726_9.peg, UCI_RS07635, UCI_RS08150, UCI_RS13600, UCI_RS08305, UCI_RS11700, UCI_RS09380, UCI_RS10000, UCI_RS17300, UCI_RS04735, UCI_RS07880, UCI_RS11400, UCI_RS12905, UCI_RS11405, UCI_RS07530, 1158622.3.1280_22.peg, UCI_RS09820, 1158622.3.1639_27.peg, 1158622.3.2140_30.peg, 1158622.3.205_33.peg, UCI_RS06575, UCI_RS09385, UCI_RS09715, 1158622.3.1281_36.peg, 1158622.3.2139_45.peg, 1158622.3.2385_45.peg

Subsystem: Glycolysis/gluconeogenesis